One subsystem of AGORA 1.03 Schlesneria paludicola DSM 18645, a genome-scale metabolic model of Schlesneria paludicola DSM 18645: 12 reactions and 12 genes.

reaction | equation | compartment | EC | gene rule | PMID
5-Hydroxy-L-Tryptophan Decarboxy-Lyase | 5-hydroxy-L-tryptophan + H+ -> CO2 + serotonin(1+) | cytosol | 4.1.1.28 | g.24393.CDS.5599 | -
5-Hydroxykynurenamine Decarboxy-Lyase | 5-hydroxykynurenine + H+ -> 5-Hydroxykynurenamine + CO2 | cytosol | 4.1.1.28 | g.24393.CDS.5599 | -
Acetyl Coenzyme A C-Acetyltransferase | 2 Acetyl-CoA <-> Acetoacetyl-CoA + CoA | cytosol | 2.3.1.9 | (g.24393.CDS.4505 or g.24393.CDS.5515 or g.24393.CDS.2454) or (g.24393.CDS.2454 or g.24393.CDS.5515 or g.24393.CDS.4505) | -
anthranilate synthase | chorismate + L-glutamine -> anthranilate + L-glutamate(1-) + H+ + pyruvate | cytosol | 4.1.3.27 | 1123242.3.peg.5516 or 1123242.3.peg.7281 or 1123242.3.peg.7864 | -
anthranilate phosphoribosyltransferase | anthranilate + 5-Phospho-alpha-D-ribose 1-diphosphate -> Diphosphate + N-(5-Phospho-D-ribosyl)anthranilate | cytosol | 2.4.2.18 | 1123242.3.peg.1705 | -
phosphoribosylanthranilate isomerase | N-(5-Phospho-D-ribosyl)anthranilate <-> 1-(2-Carboxyphenylamino)-1-deoxy-D-ribulose 5-phosphate | cytosol | 5.3.1.24 | 1123242.3.peg.758 | -
indole-3-glycerol-phosphate synthase | 1-(2-Carboxyphenylamino)-1-deoxy-D-ribulose 5-phosphate + H+ -> C-(3-Indolyl)-glycerol 3-phosphate + CO2 + H2O | cytosol | 4.1.1.48 | 1123242.3.peg.8175 | -
tryptophan synthase (indoleglycerol phosphate) | C-(3-Indolyl)-glycerol 3-phosphate + L-serine -> Glyceraldehyde 3-phosphate + H2O + L-tryptophan | cytosol | 4.2.1.20 | 1123242.3.peg.520 or 1123242.3.peg.521 | -
L-Tryptophan Decarboxy-Lyase | H+ + L-tryptophan -> CO2 + tryptaminium | cytosol | 4.1.1.28 | g.24393.CDS.5599 | -
tryptophan synthase (indoleglycerol phosphate) | C-(3-Indolyl)-glycerol 3-phosphate -> Glyceraldehyde 3-phosphate + Indole | cytosol | 4.1.2.8, 4.2.1.20 | 1123242.3.peg.520 or 1123242.3.peg.521 | -
tryptophan synthase (indole) | Indole + L-serine -> H2O + L-tryptophan | cytosol | 4.2.1.122, 4.2.1.20 | 1123242.3.peg.520 or 1123242.3.peg.521 | -
anthranilate synthase 2 | chorismate + Ammonium -> anthranilate + H2O + H+ + pyruvate | cytosol | 4.1.3.27 | 1123242.3.peg.5516 or 1123242.3.peg.7281 or 1123242.3.peg.7864 | -

Genes: g.24393.CDS.5599, g.24393.CDS.4505, g.24393.CDS.5515, g.24393.CDS.2454, 1123242.3.peg.1705, 1123242.3.peg.5516, 1123242.3.peg.7281, 1123242.3.peg.7864, 1123242.3.peg.8175, 1123242.3.peg.758, 1123242.3.peg.520, 1123242.3.peg.521

Subsystem: Tryptophan metabolism